479437.5 (emmamglass/PATHGENN): Nitrogen metabolism
Organism: Eggerthella lenta DSM 2243
5 reactions and 17 genes.
The model file names no subsystems; reactions are grouped by the subsystem or pathway that their identifiers have in BiGG, VMH, KEGG or MetaCyc, so a group may be only a fragment of its pathway.
Identifiers like ele:Elen_0679 are KEGG genes, often of other species, which seem to stand in for this genome's matching genes.

1. ATP:carbamate phosphotransferase, EC 2.7.2.2
   Carbamate + ATP <=> Carbamoylphosphate + ADP  (cytosol)
   Genes: ele:Elen_0679 or ctc:CTC_01706 or ele:Elen_0673 or ele:Elen_1670 or ddn:DND132_2441 or haxi:HAALTHF_04080n or ele:Elen_1671 or ele:Elen_1947

2. ammonia:ferricytochrome-c oxidoreductase, EC 1.7.2.2
   2 H2O + NH3 + 6 Cytochrome c3+ <=> Nitrite + 7 H+ + 6 Cytochrome c2+  (cytosol)
   Genes: ele:Elen_2586 or tpz:Tph_c24050 or hhz:NCTC10839_01847 or tpz:Tph_c01180

3. ethylnitronate:oxygen 2-oxidoreductase (nitrite-forming), EC 1.13.12.16
   Ethylnitronate + O2 + H+ + FMNH2 <=> H2O + FMN + Acetaldehyde + Nitrite  (cytosol)
   Genes: abut:Ami103574_14870 or meta:Y590_24200

4. reduced ferredoxin:dinitrogen oxidoreductase (ATP-hydrolysing), EC 1.18.6.1
   N2 + 16 H2O + 16 ATP + 8 Reducedferredoxin <=> 16 ADP + 16 Phosphate + 2 NH3 + 6 H+ + 8 Oxidizedferredoxin + H2  (cytosol)
   Genes: rpx:Rpdx1_2420 or nik:F5I99_00255

5. Hydroxylamine Reductase (Nadh), EC 1.7.1.10, 1.7.99.1
   Hydroxylamine + NADH + 2 H+ => H2O + NAD + NH3  (cytosol)
   Genes: ele:Elen_0214

Genes: ele:Elen_0679, ctc:CTC_01706, ele:Elen_0673, ele:Elen_1670, ddn:DND132_2441, haxi:HAALTHF_04080n, ele:Elen_1671, ele:Elen_1947, ele:Elen_2586, tpz:Tph_c24050, hhz:NCTC10839_01847, tpz:Tph_c01180, abut:Ami103574_14870, meta:Y590_24200, rpx:Rpdx1_2420, nik:F5I99_00255, ele:Elen_0214